modelSCE_COL (edkerk/pcSecYeastSpecies): Reactions with no subsystem (part 91 of 122)
Organism: Saccharomyces cerevisiae S288C
21256 reactions and 874 genes.

reaction | equation | compartment | EC | gene rule | PMID
r_YHR044C_peptide_translation | 990 H2O + 495 ATP + 495 GTP + 19 Ala-tRNA(Ala) + 8 Arg-tRNA(Arg) + 9 Asn-tRNA(Asn) + 21 Asp-tRNA(Asp) + 3 Cys-tRNA(Cys) + 7 Gln-tRNA(Gln) + 13 Glu-tRNA(Glu) + 17 Gly-tRNA(Gly) + 3 His-tRNA(His) + 11 Ile-tRNA(Ile) + 26 Leu-tRNA(Leu) + 20 Lys-tRNA(Lys) + 3 Met-tRNA(Met) + 11 Phe-tRNA(Phe) + 10 Pro-tRNA(Pro) + 15 Ser-tRNA(Ser) + 17 Thr-tRNA(Thr) + 3 Trp-tRNA(Trp) + 8 Tyr-tRNA(Tyr) + 23 Val-tRNA(Val) -> 990 H+ + 990 phosphate + 495 ADP + 495 GDP + 19 tRNA(Ala) + 8 tRNA(Arg) + 9 tRNA(Asn) + 21 tRNA(Asp) + 3 tRNA(Cys) + 7 tRNA(Gln) + 13 tRNA(Glu) + 17 tRNA(Gly) + 3 tRNA(His) + 11 tRNA(Ile) + 26 tRNA(Leu) + 20 tRNA(Lys) + 3 tRNA(Met) + 11 tRNA(Phe) + 10 tRNA(Pro) + 15 tRNA(Ser) + 17 tRNA(Thr) + 3 tRNA(Trp) + 8 tRNA(Tyr) + 23 tRNA(Val) + YHR044C_peptide | cytoplasm | - | - | -
r_YHR046C_peptide_translation | 1186 H2O + 593 ATP + 593 GTP + 13 Ala-tRNA(Ala) + 7 Arg-tRNA(Arg) + 15 Asn-tRNA(Asn) + 22 Asp-tRNA(Asp) + 7 Cys-tRNA(Cys) + 6 Gln-tRNA(Gln) + 16 Glu-tRNA(Glu) + 26 Gly-tRNA(Gly) + 4 His-tRNA(His) + 20 Ile-tRNA(Ile) + 20 Leu-tRNA(Leu) + 23 Lys-tRNA(Lys) + 8 Met-tRNA(Met) + 11 Phe-tRNA(Phe) + 9 Pro-tRNA(Pro) + 23 Ser-tRNA(Ser) + 21 Thr-tRNA(Thr) + 6 Trp-tRNA(Trp) + 15 Tyr-tRNA(Tyr) + 24 Val-tRNA(Val) -> 1186 H+ + 1186 phosphate + 593 ADP + 593 GDP + 13 tRNA(Ala) + 7 tRNA(Arg) + 15 tRNA(Asn) + 22 tRNA(Asp) + 7 tRNA(Cys) + 6 tRNA(Gln) + 16 tRNA(Glu) + 26 tRNA(Gly) + 4 tRNA(His) + 20 tRNA(Ile) + 20 tRNA(Leu) + 23 tRNA(Lys) + 8 tRNA(Met) + 11 tRNA(Phe) + 9 tRNA(Pro) + 23 tRNA(Ser) + 21 tRNA(Thr) + 6 tRNA(Trp) + 15 tRNA(Tyr) + 24 tRNA(Val) + YHR046C_peptide | cytoplasm | - | - | -
r_YHR051W_peptide_translation | 598 H2O + 299 ATP + 299 GTP + 15 Ala-tRNA(Ala) + 14 Arg-tRNA(Arg) + 7 Asn-tRNA(Asn) + 9 Asp-tRNA(Asp) + Cys-tRNA(Cys) + 4 Gln-tRNA(Gln) + 16 Glu-tRNA(Glu) + 2 Gly-tRNA(Gly) + 2 His-tRNA(His) + 5 Ile-tRNA(Ile) + 15 Leu-tRNA(Leu) + 9 Lys-tRNA(Lys) + 2 Met-tRNA(Met) + 9 Phe-tRNA(Phe) + 7 Pro-tRNA(Pro) + 7 Ser-tRNA(Ser) + 7 Thr-tRNA(Thr) + 8 Tyr-tRNA(Tyr) + 10 Val-tRNA(Val) -> 598 H+ + 598 phosphate + 299 ADP + 299 GDP + 15 tRNA(Ala) + 14 tRNA(Arg) + 7 tRNA(Asn) + 9 tRNA(Asp) + tRNA(Cys) + 4 tRNA(Gln) + 16 tRNA(Glu) + 2 tRNA(Gly) + 2 tRNA(His) + 5 tRNA(Ile) + 15 tRNA(Leu) + 9 tRNA(Lys) + 2 tRNA(Met) + 9 tRNA(Phe) + 7 tRNA(Pro) + 7 tRNA(Ser) + 7 tRNA(Thr) + 8 tRNA(Tyr) + 10 tRNA(Val) + YHR051W_peptide | cytoplasm | - | - | -
r_YHR063C_peptide_translation | 1522 H2O + 761 ATP + 761 GTP + 22 Ala-tRNA(Ala) + 17 Arg-tRNA(Arg) + 28 Asn-tRNA(Asn) + 17 Asp-tRNA(Asp) + 9 Cys-tRNA(Cys) + 13 Gln-tRNA(Gln) + 27 Glu-tRNA(Glu) + 21 Gly-tRNA(Gly) + 7 His-tRNA(His) + 25 Ile-tRNA(Ile) + 40 Leu-tRNA(Leu) + 24 Lys-tRNA(Lys) + 12 Met-tRNA(Met) + 16 Phe-tRNA(Phe) + 16 Pro-tRNA(Pro) + 21 Ser-tRNA(Ser) + 23 Thr-tRNA(Thr) + 3 Trp-tRNA(Trp) + 13 Tyr-tRNA(Tyr) + 26 Val-tRNA(Val) -> 1522 H+ + 1522 phosphate + 761 ADP + 761 GDP + 22 tRNA(Ala) + 17 tRNA(Arg) + 28 tRNA(Asn) + 17 tRNA(Asp) + 9 tRNA(Cys) + 13 tRNA(Gln) + 27 tRNA(Glu) + 21 tRNA(Gly) + 7 tRNA(His) + 25 tRNA(Ile) + 40 tRNA(Leu) + 24 tRNA(Lys) + 12 tRNA(Met) + 16 tRNA(Phe) + 16 tRNA(Pro) + 21 tRNA(Ser) + 23 tRNA(Thr) + 3 tRNA(Trp) + 13 tRNA(Tyr) + 26 tRNA(Val) + YHR063C_peptide | cytoplasm | - | - | -
r_YHR067W_peptide_translation | 1126 H2O + 563 ATP + 563 GTP + 8 Ala-tRNA(Ala) + 20 Arg-tRNA(Arg) + 13 Asn-tRNA(Asn) + 15 Asp-tRNA(Asp) + 7 Cys-tRNA(Cys) + 16 Gln-tRNA(Gln) + 15 Glu-tRNA(Glu) + 10 Gly-tRNA(Gly) + 7 His-tRNA(His) + 16 Ile-tRNA(Ile) + 29 Leu-tRNA(Leu) + 17 Lys-tRNA(Lys) + 10 Met-tRNA(Met) + 13 Phe-tRNA(Phe) + 15 Pro-tRNA(Pro) + 20 Ser-tRNA(Ser) + 13 Thr-tRNA(Thr) + 3 Trp-tRNA(Trp) + 17 Tyr-tRNA(Tyr) + 17 Val-tRNA(Val) -> 1126 H+ + 1126 phosphate + 563 ADP + 563 GDP + 8 tRNA(Ala) + 20 tRNA(Arg) + 13 tRNA(Asn) + 15 tRNA(Asp) + 7 tRNA(Cys) + 16 tRNA(Gln) + 15 tRNA(Glu) + 10 tRNA(Gly) + 7 tRNA(His) + 16 tRNA(Ile) + 29 tRNA(Leu) + 17 tRNA(Lys) + 10 tRNA(Met) + 13 tRNA(Phe) + 15 tRNA(Pro) + 20 tRNA(Ser) + 13 tRNA(Thr) + 3 tRNA(Trp) + 17 tRNA(Tyr) + 17 tRNA(Val) + YHR067W_peptide | cytoplasm | - | - | -
r_YHR068W_peptide_translation | 1554 H2O + 777 ATP + 777 GTP + 31 Ala-tRNA(Ala) + 13 Arg-tRNA(Arg) + 15 Asn-tRNA(Asn) + 31 Asp-tRNA(Asp) + 7 Cys-tRNA(Cys) + 10 Gln-tRNA(Gln) + 24 Glu-tRNA(Glu) + 29 Gly-tRNA(Gly) + 8 His-tRNA(His) + 30 Ile-tRNA(Ile) + 29 Leu-tRNA(Leu) + 33 Lys-tRNA(Lys) + 16 Met-tRNA(Met) + 13 Phe-tRNA(Phe) + 15 Pro-tRNA(Pro) + 25 Ser-tRNA(Ser) + 17 Thr-tRNA(Thr) + 5 Trp-tRNA(Trp) + 12 Tyr-tRNA(Tyr) + 25 Val-tRNA(Val) -> 1554 H+ + 1554 phosphate + 777 ADP + 777 GDP + 31 tRNA(Ala) + 13 tRNA(Arg) + 15 tRNA(Asn) + 31 tRNA(Asp) + 7 tRNA(Cys) + 10 tRNA(Gln) + 24 tRNA(Glu) + 29 tRNA(Gly) + 8 tRNA(His) + 30 tRNA(Ile) + 29 tRNA(Leu) + 33 tRNA(Lys) + 16 tRNA(Met) + 13 tRNA(Phe) + 15 tRNA(Pro) + 25 tRNA(Ser) + 17 tRNA(Thr) + 5 tRNA(Trp) + 12 tRNA(Tyr) + 25 tRNA(Val) + YHR068W_peptide | cytoplasm | - | - | -
r_YHR072W_peptide_translation | 2930 H2O + 1465 ATP + 1465 GTP + 45 Ala-tRNA(Ala) + 31 Arg-tRNA(Arg) + 28 Asn-tRNA(Asn) + 30 Asp-tRNA(Asp) + 15 Cys-tRNA(Cys) + 21 Gln-tRNA(Gln) + 51 Glu-tRNA(Glu) + 48 Gly-tRNA(Gly) + 20 His-tRNA(His) + 42 Ile-tRNA(Ile) + 66 Leu-tRNA(Leu) + 41 Lys-tRNA(Lys) + 16 Met-tRNA(Met) + 42 Phe-tRNA(Phe) + 41 Pro-tRNA(Pro) + 51 Ser-tRNA(Ser) + 43 Thr-tRNA(Thr) + 17 Trp-tRNA(Trp) + 40 Tyr-tRNA(Tyr) + 44 Val-tRNA(Val) -> 2930 H+ + 2930 phosphate + 1465 ADP + 1465 GDP + 45 tRNA(Ala) + 31 tRNA(Arg) + 28 tRNA(Asn) + 30 tRNA(Asp) + 15 tRNA(Cys) + 21 tRNA(Gln) + 51 tRNA(Glu) + 48 tRNA(Gly) + 20 tRNA(His) + 42 tRNA(Ile) + 66 tRNA(Leu) + 41 tRNA(Lys) + 16 tRNA(Met) + 42 tRNA(Phe) + 41 tRNA(Pro) + 51 tRNA(Ser) + 43 tRNA(Thr) + 17 tRNA(Trp) + 40 tRNA(Tyr) + 44 tRNA(Val) + YHR072W_peptide | cytoplasm | - | - | -
r_YHR074W_peptide_translation | 2862 H2O + 1431 ATP + 1431 GTP + 42 Ala-tRNA(Ala) + 42 Arg-tRNA(Arg) + 32 Asn-tRNA(Asn) + 44 Asp-tRNA(Asp) + 19 Cys-tRNA(Cys) + 24 Gln-tRNA(Gln) + 43 Glu-tRNA(Glu) + 47 Gly-tRNA(Gly) + 16 His-tRNA(His) + 50 Ile-tRNA(Ile) + 73 Leu-tRNA(Leu) + 37 Lys-tRNA(Lys) + 22 Met-tRNA(Met) + 30 Phe-tRNA(Phe) + 34 Pro-tRNA(Pro) + 49 Ser-tRNA(Ser) + 35 Thr-tRNA(Thr) + 10 Trp-tRNA(Trp) + 25 Tyr-tRNA(Tyr) + 41 Val-tRNA(Val) -> 2862 H+ + 2862 phosphate + 1431 ADP + 1431 GDP + 42 tRNA(Ala) + 42 tRNA(Arg) + 32 tRNA(Asn) + 44 tRNA(Asp) + 19 tRNA(Cys) + 24 tRNA(Gln) + 43 tRNA(Glu) + 47 tRNA(Gly) + 16 tRNA(His) + 50 tRNA(Ile) + 73 tRNA(Leu) + 37 tRNA(Lys) + 22 tRNA(Met) + 30 tRNA(Phe) + 34 tRNA(Pro) + 49 tRNA(Ser) + 35 tRNA(Thr) + 10 tRNA(Trp) + 25 tRNA(Tyr) + 41 tRNA(Val) + YHR074W_peptide | cytoplasm | - | - | -
r_YHR079C_peptide_translation | 4466 H2O + 2233 ATP + 2233 GTP + 40 Ala-tRNA(Ala) + 60 Arg-tRNA(Arg) + 69 Asn-tRNA(Asn) + 72 Asp-tRNA(Asp) + 14 Cys-tRNA(Cys) + 33 Gln-tRNA(Gln) + 72 Glu-tRNA(Glu) + 54 Gly-tRNA(Gly) + 25 His-tRNA(His) + 80 Ile-tRNA(Ile) + 124 Leu-tRNA(Leu) + 72 Lys-tRNA(Lys) + 27 Met-tRNA(Met) + 52 Phe-tRNA(Phe) + 54 Pro-tRNA(Pro) + 114 Ser-tRNA(Ser) + 49 Thr-tRNA(Thr) + 8 Trp-tRNA(Trp) + 39 Tyr-tRNA(Tyr) + 58 Val-tRNA(Val) -> 4466 H+ + 4466 phosphate + 2233 ADP + 2233 GDP + 40 tRNA(Ala) + 60 tRNA(Arg) + 69 tRNA(Asn) + 72 tRNA(Asp) + 14 tRNA(Cys) + 33 tRNA(Gln) + 72 tRNA(Glu) + 54 tRNA(Gly) + 25 tRNA(His) + 80 tRNA(Ile) + 124 tRNA(Leu) + 72 tRNA(Lys) + 27 tRNA(Met) + 52 tRNA(Phe) + 54 tRNA(Pro) + 114 tRNA(Ser) + 49 tRNA(Thr) + 8 tRNA(Trp) + 39 tRNA(Tyr) + 58 tRNA(Val) + YHR079C_peptide | cytoplasm | - | - | -
r_YHR091C_peptide_translation | 2578 H2O + 1289 ATP + 1289 GTP + 32 Ala-tRNA(Ala) + 37 Arg-tRNA(Arg) + 38 Asn-tRNA(Asn) + 37 Asp-tRNA(Asp) + 6 Cys-tRNA(Cys) + 32 Gln-tRNA(Gln) + 27 Glu-tRNA(Glu) + 37 Gly-tRNA(Gly) + 15 His-tRNA(His) + 46 Ile-tRNA(Ile) + 66 Leu-tRNA(Leu) + 47 Lys-tRNA(Lys) + 21 Met-tRNA(Met) + 33 Phe-tRNA(Phe) + 22 Pro-tRNA(Pro) + 51 Ser-tRNA(Ser) + 25 Thr-tRNA(Thr) + 8 Trp-tRNA(Trp) + 24 Tyr-tRNA(Tyr) + 40 Val-tRNA(Val) -> 2578 H+ + 2578 phosphate + 1289 ADP + 1289 GDP + 32 tRNA(Ala) + 37 tRNA(Arg) + 38 tRNA(Asn) + 37 tRNA(Asp) + 6 tRNA(Cys) + 32 tRNA(Gln) + 27 tRNA(Glu) + 37 tRNA(Gly) + 15 tRNA(His) + 46 tRNA(Ile) + 66 tRNA(Leu) + 47 tRNA(Lys) + 21 tRNA(Met) + 33 tRNA(Phe) + 22 tRNA(Pro) + 51 tRNA(Ser) + 25 tRNA(Thr) + 8 tRNA(Trp) + 24 tRNA(Tyr) + 40 tRNA(Val) + YHR091C_peptide | cytoplasm | - | - | -
r_YHR092C_peptide_translation | 2310 H2O + 1155 ATP + 1155 GTP + 41 Ala-tRNA(Ala) + 18 Arg-tRNA(Arg) + 22 Asn-tRNA(Asn) + 21 Asp-tRNA(Asp) + 13 Cys-tRNA(Cys) + 14 Gln-tRNA(Gln) + 28 Glu-tRNA(Glu) + 53 Gly-tRNA(Gly) + 5 His-tRNA(His) + 43 Ile-tRNA(Ile) + 39 Leu-tRNA(Leu) + 29 Lys-tRNA(Lys) + 21 Met-tRNA(Met) + 42 Phe-tRNA(Phe) + 22 Pro-tRNA(Pro) + 40 Ser-tRNA(Ser) + 36 Thr-tRNA(Thr) + 13 Trp-tRNA(Trp) + 26 Tyr-tRNA(Tyr) + 51 Val-tRNA(Val) -> 2310 H+ + 2310 phosphate + 1155 ADP + 1155 GDP + 41 tRNA(Ala) + 18 tRNA(Arg) + 22 tRNA(Asn) + 21 tRNA(Asp) + 13 tRNA(Cys) + 14 tRNA(Gln) + 28 tRNA(Glu) + 53 tRNA(Gly) + 5 tRNA(His) + 43 tRNA(Ile) + 39 tRNA(Leu) + 29 tRNA(Lys) + 21 tRNA(Met) + 42 tRNA(Phe) + 22 tRNA(Pro) + 40 tRNA(Ser) + 36 tRNA(Thr) + 13 tRNA(Trp) + 26 tRNA(Tyr) + 51 tRNA(Val) + YHR092C_peptide | cytoplasm | - | - | -
r_YHR094C_peptide_translation | 2286 H2O + 1143 ATP + 1143 GTP + 37 Ala-tRNA(Ala) + 21 Arg-tRNA(Arg) + 22 Asn-tRNA(Asn) + 18 Asp-tRNA(Asp) + 18 Cys-tRNA(Cys) + 17 Gln-tRNA(Gln) + 22 Glu-tRNA(Glu) + 54 Gly-tRNA(Gly) + 6 His-tRNA(His) + 42 Ile-tRNA(Ile) + 35 Leu-tRNA(Leu) + 20 Lys-tRNA(Lys) + 25 Met-tRNA(Met) + 42 Phe-tRNA(Phe) + 24 Pro-tRNA(Pro) + 48 Ser-tRNA(Ser) + 29 Thr-tRNA(Thr) + 12 Trp-tRNA(Trp) + 29 Tyr-tRNA(Tyr) + 50 Val-tRNA(Val) -> 2286 H+ + 2286 phosphate + 1143 ADP + 1143 GDP + 37 tRNA(Ala) + 21 tRNA(Arg) + 22 tRNA(Asn) + 18 tRNA(Asp) + 18 tRNA(Cys) + 17 tRNA(Gln) + 22 tRNA(Glu) + 54 tRNA(Gly) + 6 tRNA(His) + 42 tRNA(Ile) + 35 tRNA(Leu) + 20 tRNA(Lys) + 25 tRNA(Met) + 42 tRNA(Phe) + 24 tRNA(Pro) + 48 tRNA(Ser) + 29 tRNA(Thr) + 12 tRNA(Trp) + 29 tRNA(Tyr) + 50 tRNA(Val) + YHR094C_peptide | cytoplasm | - | - | -
r_YHR096C_peptide_translation | 2374 H2O + 1187 ATP + 1187 GTP + 32 Ala-tRNA(Ala) + 26 Arg-tRNA(Arg) + 24 Asn-tRNA(Asn) + 18 Asp-tRNA(Asp) + 15 Cys-tRNA(Cys) + 18 Gln-tRNA(Gln) + 31 Glu-tRNA(Glu) + 53 Gly-tRNA(Gly) + 2 His-tRNA(His) + 39 Ile-tRNA(Ile) + 45 Leu-tRNA(Leu) + 25 Lys-tRNA(Lys) + 22 Met-tRNA(Met) + 41 Phe-tRNA(Phe) + 23 Pro-tRNA(Pro) + 49 Ser-tRNA(Ser) + 41 Thr-tRNA(Thr) + 12 Trp-tRNA(Trp) + 30 Tyr-tRNA(Tyr) + 47 Val-tRNA(Val) -> 2374 H+ + 2374 phosphate + 1187 ADP + 1187 GDP + 32 tRNA(Ala) + 26 tRNA(Arg) + 24 tRNA(Asn) + 18 tRNA(Asp) + 15 tRNA(Cys) + 18 tRNA(Gln) + 31 tRNA(Glu) + 53 tRNA(Gly) + 2 tRNA(His) + 39 tRNA(Ile) + 45 tRNA(Leu) + 25 tRNA(Lys) + 22 tRNA(Met) + 41 tRNA(Phe) + 23 tRNA(Pro) + 49 tRNA(Ser) + 41 tRNA(Thr) + 12 tRNA(Trp) + 30 tRNA(Tyr) + 47 tRNA(Val) + YHR096C_peptide | cytoplasm | - | - | -
r_YHR100C_peptide_translation | 746 H2O + 373 ATP + 373 GTP + 8 Ala-tRNA(Ala) + 6 Arg-tRNA(Arg) + 14 Asn-tRNA(Asn) + 14 Asp-tRNA(Asp) + 3 Cys-tRNA(Cys) + 2 Gln-tRNA(Gln) + 5 Glu-tRNA(Glu) + 9 Gly-tRNA(Gly) + 5 His-tRNA(His) + 12 Ile-tRNA(Ile) + 22 Leu-tRNA(Leu) + 17 Lys-tRNA(Lys) + 4 Met-tRNA(Met) + 7 Phe-tRNA(Phe) + 11 Pro-tRNA(Pro) + 14 Ser-tRNA(Ser) + 10 Thr-tRNA(Thr) + 3 Trp-tRNA(Trp) + 8 Tyr-tRNA(Tyr) + 12 Val-tRNA(Val) -> 746 H+ + 746 phosphate + 373 ADP + 373 GDP + 8 tRNA(Ala) + 6 tRNA(Arg) + 14 tRNA(Asn) + 14 tRNA(Asp) + 3 tRNA(Cys) + 2 tRNA(Gln) + 5 tRNA(Glu) + 9 tRNA(Gly) + 5 tRNA(His) + 12 tRNA(Ile) + 22 tRNA(Leu) + 17 tRNA(Lys) + 4 tRNA(Met) + 7 tRNA(Phe) + 11 tRNA(Pro) + 14 tRNA(Ser) + 10 tRNA(Thr) + 3 tRNA(Trp) + 8 tRNA(Tyr) + 12 tRNA(Val) + YHR100C_peptide | cytoplasm | - | - | -
r_YHR104W_peptide_translation | 1314 H2O + 657 ATP + 657 GTP + 17 Ala-tRNA(Ala) + 10 Arg-tRNA(Arg) + 13 Asn-tRNA(Asn) + 19 Asp-tRNA(Asp) + 6 Cys-tRNA(Cys) + 12 Gln-tRNA(Gln) + 22 Glu-tRNA(Glu) + 22 Gly-tRNA(Gly) + 11 His-tRNA(His) + 24 Ile-tRNA(Ile) + 36 Leu-tRNA(Leu) + 29 Lys-tRNA(Lys) + 5 Met-tRNA(Met) + 16 Phe-tRNA(Phe) + 15 Pro-tRNA(Pro) + 18 Ser-tRNA(Ser) + 16 Thr-tRNA(Thr) + 5 Trp-tRNA(Trp) + 12 Tyr-tRNA(Tyr) + 20 Val-tRNA(Val) -> 1314 H+ + 1314 phosphate + 657 ADP + 657 GDP + 17 tRNA(Ala) + 10 tRNA(Arg) + 13 tRNA(Asn) + 19 tRNA(Asp) + 6 tRNA(Cys) + 12 tRNA(Gln) + 22 tRNA(Glu) + 22 tRNA(Gly) + 11 tRNA(His) + 24 tRNA(Ile) + 36 tRNA(Leu) + 29 tRNA(Lys) + 5 tRNA(Met) + 16 tRNA(Phe) + 15 tRNA(Pro) + 18 tRNA(Ser) + 16 tRNA(Thr) + 5 tRNA(Trp) + 12 tRNA(Tyr) + 20 tRNA(Val) + YHR104W_peptide | cytoplasm | - | - | -
r_YHR106W_peptide_translation | 1374 H2O + 687 ATP + 687 GTP + 35 Ala-tRNA(Ala) + 16 Arg-tRNA(Arg) + 14 Asn-tRNA(Asn) + 14 Asp-tRNA(Asp) + 4 Cys-tRNA(Cys) + 9 Gln-tRNA(Gln) + 24 Glu-tRNA(Glu) + 28 Gly-tRNA(Gly) + 7 His-tRNA(His) + 26 Ile-tRNA(Ile) + 23 Leu-tRNA(Leu) + 20 Lys-tRNA(Lys) + 11 Met-tRNA(Met) + 14 Phe-tRNA(Phe) + 14 Pro-tRNA(Pro) + 26 Ser-tRNA(Ser) + 24 Thr-tRNA(Thr) + 2 Trp-tRNA(Trp) + 9 Tyr-tRNA(Tyr) + 23 Val-tRNA(Val) -> 1374 H+ + 1374 phosphate + 687 ADP + 687 GDP + 35 tRNA(Ala) + 16 tRNA(Arg) + 14 tRNA(Asn) + 14 tRNA(Asp) + 4 tRNA(Cys) + 9 tRNA(Gln) + 24 tRNA(Glu) + 28 tRNA(Gly) + 7 tRNA(His) + 26 tRNA(Ile) + 23 tRNA(Leu) + 20 tRNA(Lys) + 11 tRNA(Met) + 14 tRNA(Phe) + 14 tRNA(Pro) + 26 tRNA(Ser) + 24 tRNA(Thr) + 2 tRNA(Trp) + 9 tRNA(Tyr) + 23 tRNA(Val) + YHR106W_peptide | cytoplasm | - | - | -
r_YHR109W_peptide_translation | 2346 H2O + 1173 ATP + 1173 GTP + 25 Ala-tRNA(Ala) + 28 Arg-tRNA(Arg) + 30 Asn-tRNA(Asn) + 44 Asp-tRNA(Asp) + 8 Cys-tRNA(Cys) + 18 Gln-tRNA(Gln) + 48 Glu-tRNA(Glu) + 12 Gly-tRNA(Gly) + 13 His-tRNA(His) + 46 Ile-tRNA(Ile) + 59 Leu-tRNA(Leu) + 33 Lys-tRNA(Lys) + 12 Met-tRNA(Met) + 44 Phe-tRNA(Phe) + 29 Pro-tRNA(Pro) + 48 Ser-tRNA(Ser) + 38 Thr-tRNA(Thr) + 5 Trp-tRNA(Trp) + 23 Tyr-tRNA(Tyr) + 23 Val-tRNA(Val) -> 2346 H+ + 2346 phosphate + 1173 ADP + 1173 GDP + 25 tRNA(Ala) + 28 tRNA(Arg) + 30 tRNA(Asn) + 44 tRNA(Asp) + 8 tRNA(Cys) + 18 tRNA(Gln) + 48 tRNA(Glu) + 12 tRNA(Gly) + 13 tRNA(His) + 46 tRNA(Ile) + 59 tRNA(Leu) + 33 tRNA(Lys) + 12 tRNA(Met) + 44 tRNA(Phe) + 29 tRNA(Pro) + 48 tRNA(Ser) + 38 tRNA(Thr) + 5 tRNA(Trp) + 23 tRNA(Tyr) + 23 tRNA(Val) + YHR109W_peptide | cytoplasm | - | - | -
r_YHR116W_peptide_translation | 610 H2O + 305 ATP + 305 GTP + 6 Ala-tRNA(Ala) + 10 Arg-tRNA(Arg) + 12 Asn-tRNA(Asn) + 12 Asp-tRNA(Asp) + 4 Cys-tRNA(Cys) + 9 Gln-tRNA(Gln) + 8 Glu-tRNA(Glu) + 3 Gly-tRNA(Gly) + Ile-tRNA(Ile) + 5 Leu-tRNA(Leu) + 11 Lys-tRNA(Lys) + 4 Met-tRNA(Met) + 4 Phe-tRNA(Phe) + 12 Pro-tRNA(Pro) + 23 Ser-tRNA(Ser) + 13 Thr-tRNA(Thr) + 2 Trp-tRNA(Trp) + 9 Tyr-tRNA(Tyr) + 4 Val-tRNA(Val) -> 610 H+ + 610 phosphate + 305 ADP + 305 GDP + 6 tRNA(Ala) + 10 tRNA(Arg) + 12 tRNA(Asn) + 12 tRNA(Asp) + 4 tRNA(Cys) + 9 tRNA(Gln) + 8 tRNA(Glu) + 3 tRNA(Gly) + tRNA(Ile) + 5 tRNA(Leu) + 11 tRNA(Lys) + 4 tRNA(Met) + 4 tRNA(Phe) + 12 tRNA(Pro) + 23 tRNA(Ser) + 13 tRNA(Thr) + 2 tRNA(Trp) + 9 tRNA(Tyr) + 4 tRNA(Val) + YHR116W_peptide | cytoplasm | - | - | -
r_YHR119W_peptide_translation | 4326 H2O + 2163 ATP + 2163 GTP + 63 Ala-tRNA(Ala) + 70 Arg-tRNA(Arg) + 68 Asn-tRNA(Asn) + 57 Asp-tRNA(Asp) + 13 Cys-tRNA(Cys) + 41 Gln-tRNA(Gln) + 90 Glu-tRNA(Glu) + 45 Gly-tRNA(Gly) + 34 His-tRNA(His) + 67 Ile-tRNA(Ile) + 83 Leu-tRNA(Leu) + 100 Lys-tRNA(Lys) + 15 Met-tRNA(Met) + 38 Phe-tRNA(Phe) + 52 Pro-tRNA(Pro) + 107 Ser-tRNA(Ser) + 47 Thr-tRNA(Thr) + 4 Trp-tRNA(Trp) + 47 Tyr-tRNA(Tyr) + 40 Val-tRNA(Val) -> 4326 H+ + 4326 phosphate + 2163 ADP + 2163 GDP + 63 tRNA(Ala) + 70 tRNA(Arg) + 68 tRNA(Asn) + 57 tRNA(Asp) + 13 tRNA(Cys) + 41 tRNA(Gln) + 90 tRNA(Glu) + 45 tRNA(Gly) + 34 tRNA(His) + 67 tRNA(Ile) + 83 tRNA(Leu) + 100 tRNA(Lys) + 15 tRNA(Met) + 38 tRNA(Phe) + 52 tRNA(Pro) + 107 tRNA(Ser) + 47 tRNA(Thr) + 4 tRNA(Trp) + 47 tRNA(Tyr) + 40 tRNA(Val) + YHR119W_peptide | cytoplasm | - | - | -
r_YHR123W_peptide_translation | 1570 H2O + 785 ATP + 785 GTP + 19 Ala-tRNA(Ala) + 9 Arg-tRNA(Arg) + 17 Asn-tRNA(Asn) + 16 Asp-tRNA(Asp) + 6 Cys-tRNA(Cys) + 11 Gln-tRNA(Gln) + 12 Glu-tRNA(Glu) + 23 Gly-tRNA(Gly) + 10 His-tRNA(His) + 36 Ile-tRNA(Ile) + 44 Leu-tRNA(Leu) + 14 Lys-tRNA(Lys) + 12 Met-tRNA(Met) + 33 Phe-tRNA(Phe) + 13 Pro-tRNA(Pro) + 35 Ser-tRNA(Ser) + 26 Thr-tRNA(Thr) + 8 Trp-tRNA(Trp) + 22 Tyr-tRNA(Tyr) + 26 Val-tRNA(Val) -> 1570 H+ + 1570 phosphate + 785 ADP + 785 GDP + 19 tRNA(Ala) + 9 tRNA(Arg) + 17 tRNA(Asn) + 16 tRNA(Asp) + 6 tRNA(Cys) + 11 tRNA(Gln) + 12 tRNA(Glu) + 23 tRNA(Gly) + 10 tRNA(His) + 36 tRNA(Ile) + 44 tRNA(Leu) + 14 tRNA(Lys) + 12 tRNA(Met) + 33 tRNA(Phe) + 13 tRNA(Pro) + 35 tRNA(Ser) + 26 tRNA(Thr) + 8 tRNA(Trp) + 22 tRNA(Tyr) + 26 tRNA(Val) + YHR123W_peptide | cytoplasm | - | - | -
r_YHR128W_peptide_translation | 870 H2O + 435 ATP + 435 GTP + 8 Ala-tRNA(Ala) + 15 Arg-tRNA(Arg) + 9 Asn-tRNA(Asn) + 11 Asp-tRNA(Asp) + 5 Cys-tRNA(Cys) + 6 Gln-tRNA(Gln) + 19 Glu-tRNA(Glu) + 17 Gly-tRNA(Gly) + 2 His-tRNA(His) + 18 Ile-tRNA(Ile) + 24 Leu-tRNA(Leu) + 12 Lys-tRNA(Lys) + 6 Met-tRNA(Met) + 10 Phe-tRNA(Phe) + 10 Pro-tRNA(Pro) + 10 Ser-tRNA(Ser) + 10 Thr-tRNA(Thr) + 10 Tyr-tRNA(Tyr) + 15 Val-tRNA(Val) -> 870 H+ + 870 phosphate + 435 ADP + 435 GDP + 8 tRNA(Ala) + 15 tRNA(Arg) + 9 tRNA(Asn) + 11 tRNA(Asp) + 5 tRNA(Cys) + 6 tRNA(Gln) + 19 tRNA(Glu) + 17 tRNA(Gly) + 2 tRNA(His) + 18 tRNA(Ile) + 24 tRNA(Leu) + 12 tRNA(Lys) + 6 tRNA(Met) + 10 tRNA(Phe) + 10 tRNA(Pro) + 10 tRNA(Ser) + 10 tRNA(Thr) + 10 tRNA(Tyr) + 15 tRNA(Val) + YHR128W_peptide | cytoplasm | - | - | -
r_YHR137W_peptide_translation | 2058 H2O + 1029 ATP + 1029 GTP + 30 Ala-tRNA(Ala) + 22 Arg-tRNA(Arg) + 27 Asn-tRNA(Asn) + 36 Asp-tRNA(Asp) + 2 Cys-tRNA(Cys) + 18 Gln-tRNA(Gln) + 29 Glu-tRNA(Glu) + 23 Gly-tRNA(Gly) + 6 His-tRNA(His) + 34 Ile-tRNA(Ile) + 47 Leu-tRNA(Leu) + 33 Lys-tRNA(Lys) + 18 Met-tRNA(Met) + 32 Phe-tRNA(Phe) + 29 Pro-tRNA(Pro) + 46 Ser-tRNA(Ser) + 31 Thr-tRNA(Thr) + 8 Trp-tRNA(Trp) + 20 Tyr-tRNA(Tyr) + 23 Val-tRNA(Val) -> 2058 H+ + 2058 phosphate + 1029 ADP + 1029 GDP + 30 tRNA(Ala) + 22 tRNA(Arg) + 27 tRNA(Asn) + 36 tRNA(Asp) + 2 tRNA(Cys) + 18 tRNA(Gln) + 29 tRNA(Glu) + 23 tRNA(Gly) + 6 tRNA(His) + 34 tRNA(Ile) + 47 tRNA(Leu) + 33 tRNA(Lys) + 18 tRNA(Met) + 32 tRNA(Phe) + 29 tRNA(Pro) + 46 tRNA(Ser) + 31 tRNA(Thr) + 8 tRNA(Trp) + 20 tRNA(Tyr) + 23 tRNA(Val) + YHR137W_peptide | cytoplasm | - | - | -
r_YHR144C_peptide_translation | 1254 H2O + 627 ATP + 627 GTP + 15 Ala-tRNA(Ala) + 23 Arg-tRNA(Arg) + 17 Asn-tRNA(Asn) + 16 Asp-tRNA(Asp) + 14 Cys-tRNA(Cys) + 12 Gln-tRNA(Gln) + 22 Glu-tRNA(Glu) + 15 Gly-tRNA(Gly) + 9 His-tRNA(His) + 20 Ile-tRNA(Ile) + 32 Leu-tRNA(Leu) + 18 Lys-tRNA(Lys) + 9 Met-tRNA(Met) + 13 Phe-tRNA(Phe) + 10 Pro-tRNA(Pro) + 19 Ser-tRNA(Ser) + 20 Thr-tRNA(Thr) + Trp-tRNA(Trp) + 8 Tyr-tRNA(Tyr) + 20 Val-tRNA(Val) -> 1254 H+ + 1254 phosphate + 627 ADP + 627 GDP + 15 tRNA(Ala) + 23 tRNA(Arg) + 17 tRNA(Asn) + 16 tRNA(Asp) + 14 tRNA(Cys) + 12 tRNA(Gln) + 22 tRNA(Glu) + 15 tRNA(Gly) + 9 tRNA(His) + 20 tRNA(Ile) + 32 tRNA(Leu) + 18 tRNA(Lys) + 9 tRNA(Met) + 13 tRNA(Phe) + 10 tRNA(Pro) + 19 tRNA(Ser) + 20 tRNA(Thr) + tRNA(Trp) + 8 tRNA(Tyr) + 20 tRNA(Val) + YHR144C_peptide | cytoplasm | - | - | -
r_YHR162W_peptide_translation | 522 H2O + 261 ATP + 261 GTP + 9 Ala-tRNA(Ala) + 10 Arg-tRNA(Arg) + 5 Asn-tRNA(Asn) + 3 Asp-tRNA(Asp) + 2 Cys-tRNA(Cys) + 4 Gln-tRNA(Gln) + 4 Glu-tRNA(Glu) + 9 Gly-tRNA(Gly) + His-tRNA(His) + 9 Ile-tRNA(Ile) + 13 Leu-tRNA(Leu) + 7 Lys-tRNA(Lys) + 3 Met-tRNA(Met) + 8 Phe-tRNA(Phe) + 4 Pro-tRNA(Pro) + 16 Ser-tRNA(Ser) + 9 Thr-tRNA(Thr) + 5 Trp-tRNA(Trp) + 3 Tyr-tRNA(Tyr) + 6 Val-tRNA(Val) -> 522 H+ + 522 phosphate + 261 ADP + 261 GDP + 9 tRNA(Ala) + 10 tRNA(Arg) + 5 tRNA(Asn) + 3 tRNA(Asp) + 2 tRNA(Cys) + 4 tRNA(Gln) + 4 tRNA(Glu) + 9 tRNA(Gly) + tRNA(His) + 9 tRNA(Ile) + 13 tRNA(Leu) + 7 tRNA(Lys) + 3 tRNA(Met) + 8 tRNA(Phe) + 4 tRNA(Pro) + 16 tRNA(Ser) + 9 tRNA(Thr) + 5 tRNA(Trp) + 3 tRNA(Tyr) + 6 tRNA(Val) + YHR162W_peptide | cytoplasm | - | - | -
r_YHR163W_peptide_translation | 1002 H2O + 501 ATP + 501 GTP + 16 Ala-tRNA(Ala) + 8 Arg-tRNA(Arg) + 9 Asn-tRNA(Asn) + 17 Asp-tRNA(Asp) + 4 Cys-tRNA(Cys) + 10 Gln-tRNA(Gln) + 17 Glu-tRNA(Glu) + 13 Gly-tRNA(Gly) + 5 His-tRNA(His) + 10 Ile-tRNA(Ile) + 25 Leu-tRNA(Leu) + 19 Lys-tRNA(Lys) + 4 Met-tRNA(Met) + 13 Phe-tRNA(Phe) + 12 Pro-tRNA(Pro) + 24 Ser-tRNA(Ser) + 14 Thr-tRNA(Thr) + 4 Trp-tRNA(Trp) + 6 Tyr-tRNA(Tyr) + 20 Val-tRNA(Val) -> 1002 H+ + 1002 phosphate + 501 ADP + 501 GDP + 16 tRNA(Ala) + 8 tRNA(Arg) + 9 tRNA(Asn) + 17 tRNA(Asp) + 4 tRNA(Cys) + 10 tRNA(Gln) + 17 tRNA(Glu) + 13 tRNA(Gly) + 5 tRNA(His) + 10 tRNA(Ile) + 25 tRNA(Leu) + 19 tRNA(Lys) + 4 tRNA(Met) + 13 tRNA(Phe) + 12 tRNA(Pro) + 24 tRNA(Ser) + 14 tRNA(Thr) + 4 tRNA(Trp) + 6 tRNA(Tyr) + 20 tRNA(Val) + YHR163W_peptide | cytoplasm | - | - | -
r_YHR174W_peptide_translation | 1754 H2O + 877 ATP + 877 GTP + 58 Ala-tRNA(Ala) + 14 Arg-tRNA(Arg) + 21 Asn-tRNA(Asn) + 30 Asp-tRNA(Asp) + Cys-tRNA(Cys) + 9 Gln-tRNA(Gln) + 28 Glu-tRNA(Glu) + 35 Gly-tRNA(Gly) + 10 His-tRNA(His) + 20 Ile-tRNA(Ile) + 38 Leu-tRNA(Leu) + 35 Lys-tRNA(Lys) + 11 Met-tRNA(Met) + 15 Phe-tRNA(Phe) + 13 Pro-tRNA(Pro) + 30 Ser-tRNA(Ser) + 20 Thr-tRNA(Thr) + 5 Trp-tRNA(Trp) + 10 Tyr-tRNA(Tyr) + 35 Val-tRNA(Val) -> 1754 H+ + 1754 phosphate + 877 ADP + 877 GDP + 58 tRNA(Ala) + 14 tRNA(Arg) + 21 tRNA(Asn) + 30 tRNA(Asp) + tRNA(Cys) + 9 tRNA(Gln) + 28 tRNA(Glu) + 35 tRNA(Gly) + 10 tRNA(His) + 20 tRNA(Ile) + 38 tRNA(Leu) + 35 tRNA(Lys) + 11 tRNA(Met) + 15 tRNA(Phe) + 13 tRNA(Pro) + 30 tRNA(Ser) + 20 tRNA(Thr) + 5 tRNA(Trp) + 10 tRNA(Tyr) + 35 tRNA(Val) + YHR174W_peptide | cytoplasm | - | - | -
r_YHR183W_peptide_translation | 1962 H2O + 981 ATP + 981 GTP + 47 Ala-tRNA(Ala) + 21 Arg-tRNA(Arg) + 21 Asn-tRNA(Asn) + 31 Asp-tRNA(Asp) + 7 Cys-tRNA(Cys) + 14 Gln-tRNA(Gln) + 27 Glu-tRNA(Glu) + 47 Gly-tRNA(Gly) + 9 His-tRNA(His) + 36 Ile-tRNA(Ile) + 42 Leu-tRNA(Leu) + 33 Lys-tRNA(Lys) + 12 Met-tRNA(Met) + 22 Phe-tRNA(Phe) + 21 Pro-tRNA(Pro) + 30 Ser-tRNA(Ser) + 19 Thr-tRNA(Thr) + 8 Trp-tRNA(Trp) + 15 Tyr-tRNA(Tyr) + 28 Val-tRNA(Val) -> 1962 H+ + 1962 phosphate + 981 ADP + 981 GDP + 47 tRNA(Ala) + 21 tRNA(Arg) + 21 tRNA(Asn) + 31 tRNA(Asp) + 7 tRNA(Cys) + 14 tRNA(Gln) + 27 tRNA(Glu) + 47 tRNA(Gly) + 9 tRNA(His) + 36 tRNA(Ile) + 42 tRNA(Leu) + 33 tRNA(Lys) + 12 tRNA(Met) + 22 tRNA(Phe) + 21 tRNA(Pro) + 30 tRNA(Ser) + 19 tRNA(Thr) + 8 tRNA(Trp) + 15 tRNA(Tyr) + 28 tRNA(Val) + YHR183W_peptide | cytoplasm | - | - | -
r_YHR190W_peptide_translation | 1782 H2O + 891 ATP + 891 GTP + 21 Ala-tRNA(Ala) + 18 Arg-tRNA(Arg) + 22 Asn-tRNA(Asn) + 27 Asp-tRNA(Asp) + 8 Cys-tRNA(Cys) + 18 Gln-tRNA(Gln) + 33 Glu-tRNA(Glu) + 16 Gly-tRNA(Gly) + 14 His-tRNA(His) + 32 Ile-tRNA(Ile) + 64 Leu-tRNA(Leu) + 29 Lys-tRNA(Lys) + 12 Met-tRNA(Met) + 22 Phe-tRNA(Phe) + 16 Pro-tRNA(Pro) + 21 Ser-tRNA(Ser) + 20 Thr-tRNA(Thr) + 3 Trp-tRNA(Trp) + 23 Tyr-tRNA(Tyr) + 26 Val-tRNA(Val) -> 1782 H+ + 1782 phosphate + 891 ADP + 891 GDP + 21 tRNA(Ala) + 18 tRNA(Arg) + 22 tRNA(Asn) + 27 tRNA(Asp) + 8 tRNA(Cys) + 18 tRNA(Gln) + 33 tRNA(Glu) + 16 tRNA(Gly) + 14 tRNA(His) + 32 tRNA(Ile) + 64 tRNA(Leu) + 29 tRNA(Lys) + 12 tRNA(Met) + 22 tRNA(Phe) + 16 tRNA(Pro) + 21 tRNA(Ser) + 20 tRNA(Thr) + 3 tRNA(Trp) + 23 tRNA(Tyr) + 26 tRNA(Val) + YHR190W_peptide | cytoplasm | - | - | -
r_YHR201C_peptide_translation | 1594 H2O + 797 ATP + 797 GTP + 18 Ala-tRNA(Ala) + 19 Arg-tRNA(Arg) + 22 Asn-tRNA(Asn) + 26 Asp-tRNA(Asp) + 5 Cys-tRNA(Cys) + 15 Gln-tRNA(Gln) + 34 Glu-tRNA(Glu) + 24 Gly-tRNA(Gly) + 7 His-tRNA(His) + 27 Ile-tRNA(Ile) + 43 Leu-tRNA(Leu) + 32 Lys-tRNA(Lys) + 9 Met-tRNA(Met) + 15 Phe-tRNA(Phe) + 9 Pro-tRNA(Pro) + 35 Ser-tRNA(Ser) + 9 Thr-tRNA(Thr) + 3 Trp-tRNA(Trp) + 14 Tyr-tRNA(Tyr) + 32 Val-tRNA(Val) -> 1594 H+ + 1594 phosphate + 797 ADP + 797 GDP + 18 tRNA(Ala) + 19 tRNA(Arg) + 22 tRNA(Asn) + 26 tRNA(Asp) + 5 tRNA(Cys) + 15 tRNA(Gln) + 34 tRNA(Glu) + 24 tRNA(Gly) + 7 tRNA(His) + 27 tRNA(Ile) + 43 tRNA(Leu) + 32 tRNA(Lys) + 9 tRNA(Met) + 15 tRNA(Phe) + 9 tRNA(Pro) + 35 tRNA(Ser) + 9 tRNA(Thr) + 3 tRNA(Trp) + 14 tRNA(Tyr) + 32 tRNA(Val) + YHR201C_peptide | cytoplasm | - | - | -
r_YHR208W_peptide_translation | 1578 H2O + 789 ATP + 789 GTP + 30 Ala-tRNA(Ala) + 17 Arg-tRNA(Arg) + 19 Asn-tRNA(Asn) + 15 Asp-tRNA(Asp) + 4 Cys-tRNA(Cys) + 15 Gln-tRNA(Gln) + 23 Glu-tRNA(Glu) + 34 Gly-tRNA(Gly) + 6 His-tRNA(His) + 21 Ile-tRNA(Ile) + 40 Leu-tRNA(Leu) + 28 Lys-tRNA(Lys) + 8 Met-tRNA(Met) + 14 Phe-tRNA(Phe) + 26 Pro-tRNA(Pro) + 17 Ser-tRNA(Ser) + 32 Thr-tRNA(Thr) + 8 Trp-tRNA(Trp) + 15 Tyr-tRNA(Tyr) + 22 Val-tRNA(Val) -> 1578 H+ + 1578 phosphate + 789 ADP + 789 GDP + 30 tRNA(Ala) + 17 tRNA(Arg) + 19 tRNA(Asn) + 15 tRNA(Asp) + 4 tRNA(Cys) + 15 tRNA(Gln) + 23 tRNA(Glu) + 34 tRNA(Gly) + 6 tRNA(His) + 21 tRNA(Ile) + 40 tRNA(Leu) + 28 tRNA(Lys) + 8 tRNA(Met) + 14 tRNA(Phe) + 26 tRNA(Pro) + 17 tRNA(Ser) + 32 tRNA(Thr) + 8 tRNA(Trp) + 15 tRNA(Tyr) + 22 tRNA(Val) + YHR208W_peptide | cytoplasm | - | - | -
r_YHR215W_peptide_translation | 1874 H2O + 937 ATP + 937 GTP + 29 Ala-tRNA(Ala) + 15 Arg-tRNA(Arg) + 33 Asn-tRNA(Asn) + 33 Asp-tRNA(Asp) + 9 Cys-tRNA(Cys) + 16 Gln-tRNA(Gln) + 24 Glu-tRNA(Glu) + 30 Gly-tRNA(Gly) + 9 His-tRNA(His) + 23 Ile-tRNA(Ile) + 35 Leu-tRNA(Leu) + 25 Lys-tRNA(Lys) + 9 Met-tRNA(Met) + 26 Phe-tRNA(Phe) + 13 Pro-tRNA(Pro) + 39 Ser-tRNA(Ser) + 37 Thr-tRNA(Thr) + 7 Trp-tRNA(Trp) + 28 Tyr-tRNA(Tyr) + 28 Val-tRNA(Val) -> 1874 H+ + 1874 phosphate + 937 ADP + 937 GDP + 29 tRNA(Ala) + 15 tRNA(Arg) + 33 tRNA(Asn) + 33 tRNA(Asp) + 9 tRNA(Cys) + 16 tRNA(Gln) + 24 tRNA(Glu) + 30 tRNA(Gly) + 9 tRNA(His) + 23 tRNA(Ile) + 35 tRNA(Leu) + 25 tRNA(Lys) + 9 tRNA(Met) + 26 tRNA(Phe) + 13 tRNA(Pro) + 39 tRNA(Ser) + 37 tRNA(Thr) + 7 tRNA(Trp) + 28 tRNA(Tyr) + 28 tRNA(Val) + YHR215W_peptide | cytoplasm | - | - | -
r_YHR216W_peptide_translation | 2098 H2O + 1049 ATP + 1049 GTP + 36 Ala-tRNA(Ala) + 23 Arg-tRNA(Arg) + 29 Asn-tRNA(Asn) + 26 Asp-tRNA(Asp) + 8 Cys-tRNA(Cys) + 21 Gln-tRNA(Gln) + 25 Glu-tRNA(Glu) + 53 Gly-tRNA(Gly) + 7 His-tRNA(His) + 29 Ile-tRNA(Ile) + 50 Leu-tRNA(Leu) + 34 Lys-tRNA(Lys) + 21 Met-tRNA(Met) + 18 Phe-tRNA(Phe) + 16 Pro-tRNA(Pro) + 39 Ser-tRNA(Ser) + 35 Thr-tRNA(Thr) + Trp-tRNA(Trp) + 13 Tyr-tRNA(Tyr) + 40 Val-tRNA(Val) -> 2098 H+ + 2098 phosphate + 1049 ADP + 1049 GDP + 36 tRNA(Ala) + 23 tRNA(Arg) + 29 tRNA(Asn) + 26 tRNA(Asp) + 8 tRNA(Cys) + 21 tRNA(Gln) + 25 tRNA(Glu) + 53 tRNA(Gly) + 7 tRNA(His) + 29 tRNA(Ile) + 50 tRNA(Leu) + 34 tRNA(Lys) + 21 tRNA(Met) + 18 tRNA(Phe) + 16 tRNA(Pro) + 39 tRNA(Ser) + 35 tRNA(Thr) + tRNA(Trp) + 13 tRNA(Tyr) + 40 tRNA(Val) + YHR216W_peptide | cytoplasm | - | - | -
r_YIL002C_peptide_translation | 3790 H2O + 1895 ATP + 1895 GTP + 38 Ala-tRNA(Ala) + 44 Arg-tRNA(Arg) + 39 Asn-tRNA(Asn) + 62 Asp-tRNA(Asp) + 10 Cys-tRNA(Cys) + 28 Gln-tRNA(Gln) + 67 Glu-tRNA(Glu) + 51 Gly-tRNA(Gly) + 18 His-tRNA(His) + 75 Ile-tRNA(Ile) + 84 Leu-tRNA(Leu) + 78 Lys-tRNA(Lys) + 14 Met-tRNA(Met) + 48 Phe-tRNA(Phe) + 38 Pro-tRNA(Pro) + 86 Ser-tRNA(Ser) + 49 Thr-tRNA(Thr) + 13 Trp-tRNA(Trp) + 45 Tyr-tRNA(Tyr) + 60 Val-tRNA(Val) -> 3790 H+ + 3790 phosphate + 1895 ADP + 1895 GDP + 38 tRNA(Ala) + 44 tRNA(Arg) + 39 tRNA(Asn) + 62 tRNA(Asp) + 10 tRNA(Cys) + 28 tRNA(Gln) + 67 tRNA(Glu) + 51 tRNA(Gly) + 18 tRNA(His) + 75 tRNA(Ile) + 84 tRNA(Leu) + 78 tRNA(Lys) + 14 tRNA(Met) + 48 tRNA(Phe) + 38 tRNA(Pro) + 86 tRNA(Ser) + 49 tRNA(Thr) + 13 tRNA(Trp) + 45 tRNA(Tyr) + 60 tRNA(Val) + YIL002C_peptide | cytoplasm | - | - | -
r_YIL006W_peptide_translation | 1498 H2O + 749 ATP + 749 GTP + 25 Ala-tRNA(Ala) + 18 Arg-tRNA(Arg) + 13 Asn-tRNA(Asn) + 11 Asp-tRNA(Asp) + 5 Cys-tRNA(Cys) + 17 Gln-tRNA(Gln) + 18 Glu-tRNA(Glu) + 22 Gly-tRNA(Gly) + 10 His-tRNA(His) + 27 Ile-tRNA(Ile) + 39 Leu-tRNA(Leu) + 16 Lys-tRNA(Lys) + 10 Met-tRNA(Met) + 24 Phe-tRNA(Phe) + 21 Pro-tRNA(Pro) + 31 Ser-tRNA(Ser) + 28 Thr-tRNA(Thr) + 3 Trp-tRNA(Trp) + 16 Tyr-tRNA(Tyr) + 20 Val-tRNA(Val) -> 1498 H+ + 1498 phosphate + 749 ADP + 749 GDP + 25 tRNA(Ala) + 18 tRNA(Arg) + 13 tRNA(Asn) + 11 tRNA(Asp) + 5 tRNA(Cys) + 17 tRNA(Gln) + 18 tRNA(Glu) + 22 tRNA(Gly) + 10 tRNA(His) + 27 tRNA(Ile) + 39 tRNA(Leu) + 16 tRNA(Lys) + 10 tRNA(Met) + 24 tRNA(Phe) + 21 tRNA(Pro) + 31 tRNA(Ser) + 28 tRNA(Thr) + 3 tRNA(Trp) + 16 tRNA(Tyr) + 20 tRNA(Val) + YIL006W_peptide | cytoplasm | - | - | -
r_YIL009W_peptide_translation | 2782 H2O + 1391 ATP + 1391 GTP + 45 Ala-tRNA(Ala) + 28 Arg-tRNA(Arg) + 29 Asn-tRNA(Asn) + 29 Asp-tRNA(Asp) + 10 Cys-tRNA(Cys) + 13 Gln-tRNA(Gln) + 49 Glu-tRNA(Glu) + 51 Gly-tRNA(Gly) + 16 His-tRNA(His) + 56 Ile-tRNA(Ile) + 52 Leu-tRNA(Leu) + 67 Lys-tRNA(Lys) + 19 Met-tRNA(Met) + 28 Phe-tRNA(Phe) + 28 Pro-tRNA(Pro) + 44 Ser-tRNA(Ser) + 34 Thr-tRNA(Thr) + 11 Trp-tRNA(Trp) + 27 Tyr-tRNA(Tyr) + 59 Val-tRNA(Val) -> 2782 H+ + 2782 phosphate + 1391 ADP + 1391 GDP + 45 tRNA(Ala) + 28 tRNA(Arg) + 29 tRNA(Asn) + 29 tRNA(Asp) + 10 tRNA(Cys) + 13 tRNA(Gln) + 49 tRNA(Glu) + 51 tRNA(Gly) + 16 tRNA(His) + 56 tRNA(Ile) + 52 tRNA(Leu) + 67 tRNA(Lys) + 19 tRNA(Met) + 28 tRNA(Phe) + 28 tRNA(Pro) + 44 tRNA(Ser) + 34 tRNA(Thr) + 11 tRNA(Trp) + 27 tRNA(Tyr) + 59 tRNA(Val) + YIL009W_peptide | cytoplasm | - | - | -
r_YIL010W_peptide_translation | 866 H2O + 433 ATP + 433 GTP + 14 Ala-tRNA(Ala) + 12 Arg-tRNA(Arg) + 11 Asn-tRNA(Asn) + 10 Asp-tRNA(Asp) + 2 Cys-tRNA(Cys) + 7 Gln-tRNA(Gln) + 19 Glu-tRNA(Glu) + 10 Gly-tRNA(Gly) + 3 His-tRNA(His) + 12 Ile-tRNA(Ile) + 18 Leu-tRNA(Leu) + 25 Lys-tRNA(Lys) + 3 Met-tRNA(Met) + 10 Phe-tRNA(Phe) + 12 Pro-tRNA(Pro) + 20 Ser-tRNA(Ser) + 8 Thr-tRNA(Thr) + 4 Tyr-tRNA(Tyr) + 16 Val-tRNA(Val) -> 866 H+ + 866 phosphate + 433 ADP + 433 GDP + 14 tRNA(Ala) + 12 tRNA(Arg) + 11 tRNA(Asn) + 10 tRNA(Asp) + 2 tRNA(Cys) + 7 tRNA(Gln) + 19 tRNA(Glu) + 10 tRNA(Gly) + 3 tRNA(His) + 12 tRNA(Ile) + 18 tRNA(Leu) + 25 tRNA(Lys) + 3 tRNA(Met) + 10 tRNA(Phe) + 12 tRNA(Pro) + 20 tRNA(Ser) + 8 tRNA(Thr) + 4 tRNA(Tyr) + 16 tRNA(Val) + YIL010W_peptide | cytoplasm | - | - | -
r_YIL013C_peptide_translation | 5650 H2O + 2825 ATP + 2825 GTP + 80 Ala-tRNA(Ala) + 50 Arg-tRNA(Arg) + 71 Asn-tRNA(Asn) + 67 Asp-tRNA(Asp) + 33 Cys-tRNA(Cys) + 51 Gln-tRNA(Gln) + 69 Glu-tRNA(Glu) + 69 Gly-tRNA(Gly) + 35 His-tRNA(His) + 98 Ile-tRNA(Ile) + 143 Leu-tRNA(Leu) + 76 Lys-tRNA(Lys) + 33 Met-tRNA(Met) + 98 Phe-tRNA(Phe) + 52 Pro-tRNA(Pro) + 124 Ser-tRNA(Ser) + 86 Thr-tRNA(Thr) + 20 Trp-tRNA(Trp) + 65 Tyr-tRNA(Tyr) + 92 Val-tRNA(Val) -> 5650 H+ + 5650 phosphate + 2825 ADP + 2825 GDP + 80 tRNA(Ala) + 50 tRNA(Arg) + 71 tRNA(Asn) + 67 tRNA(Asp) + 33 tRNA(Cys) + 51 tRNA(Gln) + 69 tRNA(Glu) + 69 tRNA(Gly) + 35 tRNA(His) + 98 tRNA(Ile) + 143 tRNA(Leu) + 76 tRNA(Lys) + 33 tRNA(Met) + 98 tRNA(Phe) + 52 tRNA(Pro) + 124 tRNA(Ser) + 86 tRNA(Thr) + 20 tRNA(Trp) + 65 tRNA(Tyr) + 92 tRNA(Val) + YIL013C_peptide | cytoplasm | - | - | -
r_YIL020C_peptide_translation | 1050 H2O + 525 ATP + 525 GTP + 11 Ala-tRNA(Ala) + 10 Arg-tRNA(Arg) + 11 Asn-tRNA(Asn) + 23 Asp-tRNA(Asp) + 8 Cys-tRNA(Cys) + 10 Gln-tRNA(Gln) + 17 Glu-tRNA(Glu) + 22 Gly-tRNA(Gly) + 6 His-tRNA(His) + 12 Ile-tRNA(Ile) + 30 Leu-tRNA(Leu) + 24 Lys-tRNA(Lys) + 3 Met-tRNA(Met) + 11 Phe-tRNA(Phe) + 4 Pro-tRNA(Pro) + 13 Ser-tRNA(Ser) + 15 Thr-tRNA(Thr) + 7 Trp-tRNA(Trp) + 6 Tyr-tRNA(Tyr) + 19 Val-tRNA(Val) -> 1050 H+ + 1050 phosphate + 525 ADP + 525 GDP + 11 tRNA(Ala) + 10 tRNA(Arg) + 11 tRNA(Asn) + 23 tRNA(Asp) + 8 tRNA(Cys) + 10 tRNA(Gln) + 17 tRNA(Glu) + 22 tRNA(Gly) + 6 tRNA(His) + 12 tRNA(Ile) + 30 tRNA(Leu) + 24 tRNA(Lys) + 3 tRNA(Met) + 11 tRNA(Phe) + 4 tRNA(Pro) + 13 tRNA(Ser) + 15 tRNA(Thr) + 7 tRNA(Trp) + 6 tRNA(Tyr) + 19 tRNA(Val) + YIL020C_peptide | cytoplasm | - | - | -
r_YIL023C_peptide_translation | 1390 H2O + 695 ATP + 695 GTP + 29 Ala-tRNA(Ala) + 7 Arg-tRNA(Arg) + 12 Asn-tRNA(Asn) + 11 Asp-tRNA(Asp) + 4 Cys-tRNA(Cys) + 11 Gln-tRNA(Gln) + 11 Glu-tRNA(Glu) + 25 Gly-tRNA(Gly) + 20 His-tRNA(His) + 29 Ile-tRNA(Ile) + 41 Leu-tRNA(Leu) + 11 Lys-tRNA(Lys) + 11 Met-tRNA(Met) + 22 Phe-tRNA(Phe) + 11 Pro-tRNA(Pro) + 39 Ser-tRNA(Ser) + 21 Thr-tRNA(Thr) + 2 Trp-tRNA(Trp) + 6 Tyr-tRNA(Tyr) + 24 Val-tRNA(Val) -> 1390 H+ + 1390 phosphate + 695 ADP + 695 GDP + 29 tRNA(Ala) + 7 tRNA(Arg) + 12 tRNA(Asn) + 11 tRNA(Asp) + 4 tRNA(Cys) + 11 tRNA(Gln) + 11 tRNA(Glu) + 25 tRNA(Gly) + 20 tRNA(His) + 29 tRNA(Ile) + 41 tRNA(Leu) + 11 tRNA(Lys) + 11 tRNA(Met) + 22 tRNA(Phe) + 11 tRNA(Pro) + 39 tRNA(Ser) + 21 tRNA(Thr) + 2 tRNA(Trp) + 6 tRNA(Tyr) + 24 tRNA(Val) + YIL023C_peptide | cytoplasm | - | - | -
r_YIL043C_peptide_translation | 1142 H2O + 571 ATP + 571 GTP + 14 Ala-tRNA(Ala) + 10 Arg-tRNA(Arg) + 10 Asn-tRNA(Asn) + 19 Asp-tRNA(Asp) + 2 Cys-tRNA(Cys) + 8 Gln-tRNA(Gln) + 11 Glu-tRNA(Glu) + 22 Gly-tRNA(Gly) + 8 His-tRNA(His) + 25 Ile-tRNA(Ile) + 24 Leu-tRNA(Leu) + 24 Lys-tRNA(Lys) + 12 Met-tRNA(Met) + 11 Phe-tRNA(Phe) + 18 Pro-tRNA(Pro) + 15 Ser-tRNA(Ser) + 16 Thr-tRNA(Thr) + Trp-tRNA(Trp) + 9 Tyr-tRNA(Tyr) + 26 Val-tRNA(Val) -> 1142 H+ + 1142 phosphate + 571 ADP + 571 GDP + 14 tRNA(Ala) + 10 tRNA(Arg) + 10 tRNA(Asn) + 19 tRNA(Asp) + 2 tRNA(Cys) + 8 tRNA(Gln) + 11 tRNA(Glu) + 22 tRNA(Gly) + 8 tRNA(His) + 25 tRNA(Ile) + 24 tRNA(Leu) + 24 tRNA(Lys) + 12 tRNA(Met) + 11 tRNA(Phe) + 18 tRNA(Pro) + 15 tRNA(Ser) + 16 tRNA(Thr) + tRNA(Trp) + 9 tRNA(Tyr) + 26 tRNA(Val) + YIL043C_peptide | cytoplasm | - | - | -
r_YIL048W_peptide_translation | 4610 H2O + 2305 ATP + 2305 GTP + 65 Ala-tRNA(Ala) + 49 Arg-tRNA(Arg) + 60 Asn-tRNA(Asn) + 73 Asp-tRNA(Asp) + 17 Cys-tRNA(Cys) + 41 Gln-tRNA(Gln) + 60 Glu-tRNA(Glu) + 47 Gly-tRNA(Gly) + 29 His-tRNA(His) + 79 Ile-tRNA(Ile) + 129 Leu-tRNA(Leu) + 68 Lys-tRNA(Lys) + 26 Met-tRNA(Met) + 52 Phe-tRNA(Phe) + 37 Pro-tRNA(Pro) + 104 Ser-tRNA(Ser) + 79 Thr-tRNA(Thr) + 12 Trp-tRNA(Trp) + 44 Tyr-tRNA(Tyr) + 81 Val-tRNA(Val) -> 4610 H+ + 4610 phosphate + 2305 ADP + 2305 GDP + 65 tRNA(Ala) + 49 tRNA(Arg) + 60 tRNA(Asn) + 73 tRNA(Asp) + 17 tRNA(Cys) + 41 tRNA(Gln) + 60 tRNA(Glu) + 47 tRNA(Gly) + 29 tRNA(His) + 79 tRNA(Ile) + 129 tRNA(Leu) + 68 tRNA(Lys) + 26 tRNA(Met) + 52 tRNA(Phe) + 37 tRNA(Pro) + 104 tRNA(Ser) + 79 tRNA(Thr) + 12 tRNA(Trp) + 44 tRNA(Tyr) + 81 tRNA(Val) + YIL048W_peptide | cytoplasm | - | - | -
r_YIL053W_peptide_translation | 1006 H2O + 503 ATP + 503 GTP + 26 Ala-tRNA(Ala) + 6 Arg-tRNA(Arg) + 9 Asn-tRNA(Asn) + 21 Asp-tRNA(Asp) + 3 Cys-tRNA(Cys) + 3 Gln-tRNA(Gln) + 19 Glu-tRNA(Glu) + 17 Gly-tRNA(Gly) + 6 His-tRNA(His) + 21 Ile-tRNA(Ile) + 17 Leu-tRNA(Leu) + 26 Lys-tRNA(Lys) + 3 Met-tRNA(Met) + 13 Phe-tRNA(Phe) + 15 Pro-tRNA(Pro) + 8 Ser-tRNA(Ser) + 10 Thr-tRNA(Thr) + 5 Trp-tRNA(Trp) + 9 Tyr-tRNA(Tyr) + 14 Val-tRNA(Val) -> 1006 H+ + 1006 phosphate + 503 ADP + 503 GDP + 26 tRNA(Ala) + 6 tRNA(Arg) + 9 tRNA(Asn) + 21 tRNA(Asp) + 3 tRNA(Cys) + 3 tRNA(Gln) + 19 tRNA(Glu) + 17 tRNA(Gly) + 6 tRNA(His) + 21 tRNA(Ile) + 17 tRNA(Leu) + 26 tRNA(Lys) + 3 tRNA(Met) + 13 tRNA(Phe) + 15 tRNA(Pro) + 8 tRNA(Ser) + 10 tRNA(Thr) + 5 tRNA(Trp) + 9 tRNA(Tyr) + 14 tRNA(Val) + YIL053W_peptide | cytoplasm | - | - | -
r_YIL066C_peptide_translation | 3482 H2O + 1741 ATP + 1741 GTP + 70 Ala-tRNA(Ala) + 39 Arg-tRNA(Arg) + 41 Asn-tRNA(Asn) + 49 Asp-tRNA(Asp) + 13 Cys-tRNA(Cys) + 34 Gln-tRNA(Gln) + 58 Glu-tRNA(Glu) + 48 Gly-tRNA(Gly) + 19 His-tRNA(His) + 58 Ile-tRNA(Ile) + 67 Leu-tRNA(Leu) + 51 Lys-tRNA(Lys) + 27 Met-tRNA(Met) + 31 Phe-tRNA(Phe) + 41 Pro-tRNA(Pro) + 66 Ser-tRNA(Ser) + 61 Thr-tRNA(Thr) + 12 Trp-tRNA(Trp) + 37 Tyr-tRNA(Tyr) + 48 Val-tRNA(Val) -> 3482 H+ + 3482 phosphate + 1741 ADP + 1741 GDP + 70 tRNA(Ala) + 39 tRNA(Arg) + 41 tRNA(Asn) + 49 tRNA(Asp) + 13 tRNA(Cys) + 34 tRNA(Gln) + 58 tRNA(Glu) + 48 tRNA(Gly) + 19 tRNA(His) + 58 tRNA(Ile) + 67 tRNA(Leu) + 51 tRNA(Lys) + 27 tRNA(Met) + 31 tRNA(Phe) + 41 tRNA(Pro) + 66 tRNA(Ser) + 61 tRNA(Thr) + 12 tRNA(Trp) + 37 tRNA(Tyr) + 48 tRNA(Val) + YIL066C_peptide | cytoplasm | - | - | -
r_YIL074C_peptide_translation | 1882 H2O + 941 ATP + 941 GTP + 38 Ala-tRNA(Ala) + 16 Arg-tRNA(Arg) + 27 Asn-tRNA(Asn) + 22 Asp-tRNA(Asp) + 4 Cys-tRNA(Cys) + 18 Gln-tRNA(Gln) + 28 Glu-tRNA(Glu) + 30 Gly-tRNA(Gly) + 12 His-tRNA(His) + 39 Ile-tRNA(Ile) + 43 Leu-tRNA(Leu) + 27 Lys-tRNA(Lys) + 10 Met-tRNA(Met) + 14 Phe-tRNA(Phe) + 17 Pro-tRNA(Pro) + 47 Ser-tRNA(Ser) + 26 Thr-tRNA(Thr) + 3 Trp-tRNA(Trp) + 14 Tyr-tRNA(Tyr) + 35 Val-tRNA(Val) -> 1882 H+ + 1882 phosphate + 941 ADP + 941 GDP + 38 tRNA(Ala) + 16 tRNA(Arg) + 27 tRNA(Asn) + 22 tRNA(Asp) + 4 tRNA(Cys) + 18 tRNA(Gln) + 28 tRNA(Glu) + 30 tRNA(Gly) + 12 tRNA(His) + 39 tRNA(Ile) + 43 tRNA(Leu) + 27 tRNA(Lys) + 10 tRNA(Met) + 14 tRNA(Phe) + 17 tRNA(Pro) + 47 tRNA(Ser) + 26 tRNA(Thr) + 3 tRNA(Trp) + 14 tRNA(Tyr) + 35 tRNA(Val) + YIL074C_peptide | cytoplasm | - | - | -
r_YIL078W_peptide_translation | 2942 H2O + 1471 ATP + 1471 GTP + 39 Ala-tRNA(Ala) + 39 Arg-tRNA(Arg) + 32 Asn-tRNA(Asn) + 44 Asp-tRNA(Asp) + 12 Cys-tRNA(Cys) + 27 Gln-tRNA(Gln) + 64 Glu-tRNA(Glu) + 47 Gly-tRNA(Gly) + 19 His-tRNA(His) + 35 Ile-tRNA(Ile) + 62 Leu-tRNA(Leu) + 65 Lys-tRNA(Lys) + 23 Met-tRNA(Met) + 39 Phe-tRNA(Phe) + 28 Pro-tRNA(Pro) + 47 Ser-tRNA(Ser) + 30 Thr-tRNA(Thr) + 13 Trp-tRNA(Trp) + 24 Tyr-tRNA(Tyr) + 46 Val-tRNA(Val) -> 2942 H+ + 2942 phosphate + 1471 ADP + 1471 GDP + 39 tRNA(Ala) + 39 tRNA(Arg) + 32 tRNA(Asn) + 44 tRNA(Asp) + 12 tRNA(Cys) + 27 tRNA(Gln) + 64 tRNA(Glu) + 47 tRNA(Gly) + 19 tRNA(His) + 35 tRNA(Ile) + 62 tRNA(Leu) + 65 tRNA(Lys) + 23 tRNA(Met) + 39 tRNA(Phe) + 28 tRNA(Pro) + 47 tRNA(Ser) + 30 tRNA(Thr) + 13 tRNA(Trp) + 24 tRNA(Tyr) + 46 tRNA(Val) + YIL078W_peptide | cytoplasm | - | - | -
r_YIL083C_peptide_translation | 1466 H2O + 733 ATP + 733 GTP + 20 Ala-tRNA(Ala) + 16 Arg-tRNA(Arg) + 22 Asn-tRNA(Asn) + 18 Asp-tRNA(Asp) + 2 Cys-tRNA(Cys) + 12 Gln-tRNA(Gln) + 26 Glu-tRNA(Glu) + 14 Gly-tRNA(Gly) + 10 His-tRNA(His) + 24 Ile-tRNA(Ile) + 39 Leu-tRNA(Leu) + 30 Lys-tRNA(Lys) + 7 Met-tRNA(Met) + 18 Phe-tRNA(Phe) + 18 Pro-tRNA(Pro) + 25 Ser-tRNA(Ser) + 26 Thr-tRNA(Thr) + 4 Trp-tRNA(Trp) + 14 Tyr-tRNA(Tyr) + 21 Val-tRNA(Val) -> 1466 H+ + 1466 phosphate + 733 ADP + 733 GDP + 20 tRNA(Ala) + 16 tRNA(Arg) + 22 tRNA(Asn) + 18 tRNA(Asp) + 2 tRNA(Cys) + 12 tRNA(Gln) + 26 tRNA(Glu) + 14 tRNA(Gly) + 10 tRNA(His) + 24 tRNA(Ile) + 39 tRNA(Leu) + 30 tRNA(Lys) + 7 tRNA(Met) + 18 tRNA(Phe) + 18 tRNA(Pro) + 25 tRNA(Ser) + 26 tRNA(Thr) + 4 tRNA(Trp) + 14 tRNA(Tyr) + 21 tRNA(Val) + YIL083C_peptide | cytoplasm | - | - | -